M_xanthus_model_V3_hdca (BondonMickael/M_xanthus-E_coli-Predation): Cell Envelope Biosynthesis
Organism: an organism or community that the file does not name
8 reactions and 10 genes.
The model file names no subsystems; reactions are grouped by the subsystem or pathway that their identifiers have in BiGG, VMH, KEGG or MetaCyc, so a group may be only a fragment of its pathway.

- ACP + ATP + hexadecenoate -> AMP + Hexadecenoyl-ACP + PPi in the cytosol. acyl-[acyl-carrier-protein] synthetase  (n-C16:1) (EC 6.2.1.20), encoded by MXAN_3949 and MXAN_3894 and MXAN_6392 and MXAN_4769 and MXAN_6637. MetaNetX MNXR135718.
- (R)-3-hydroxy-cis-dodec-5-enoyl-[acyl-carrier protein] <-> H2O + trans-3-cis-5-dodecenoyl-[acyl-carrier protein] in the cytosol. 3-hydroxyacyl-[acyl-carrier-protein] dehydratase (n-C12:1) (EC 4.2.1.61), encoded by MXAN_6393 and MXAN_4725 and MXAN_6397. MetaNetX MNXR94878.
- H2O + Tetradecenoyl-CoA -> CoA + 2 H+ + tetradecenoate in the cytosol. fatty-acid-CoA thioesterase (tetradecenoate), encoded by MXAN_3828. MetaNetX MNXR135801.
- ACP + ATP + tetradecenoate -> AMP + PPi + Tetradecenoyl-ACP in the cytosol. acyl-[acyl-carrier-protein] synthetase  (n-C14:1) (EC 6.2.1.20), encoded by MXAN_3949 and MXAN_3894 and MXAN_6392 and MXAN_4769 and MXAN_6637. MetaNetX MNXR135716.
- ACP + ATP + ddca <-> AMP + Dodecanoyl-ACP + PPi in the cytosol. laurate-[acyl-carrier-protein] ligase [c] (EC 6.2.1.20), encoded by MXAN_3949 and MXAN_3894 and MXAN_6392 and MXAN_4769 and MXAN_6637. MetaNetX MNXR117984.
- R-3-Hydroxyoctadecanoyl-acyl-carrierprotein- <-> trans-octadec-2-enoyl-[acyl-carrier protein] + H2O in the cytosol. 3-hydroxyacyl-[acyl-carrier-protein] dehydratase (n-C18:0) (EC 4.2.1.61), encoded by MXAN_6393 and MXAN_4725 and MXAN_6397.
- trans-octadec-2-enoyl-[acyl-carrier protein] + H+ + NADH <-> NAD + Octadecanoyl-ACP in the cytosol. enoyl-[acyl-carrier-protein] reductase (NADH) (n-C18:0) (EC 1.3.1.9), encoded by MXAN_6034. MetaNetX MNXR135785.
- (R)-3-hydroxy-cis-myristol-7-eoyl-[acyl-carrier protein] <-> H2O + trans-3-cis-7-myristoleoyl-[acyl-carrier protein] in the cytosol. 3-hydroxyacyl-[acyl-carrier-protein] dehydratase (n-C14:1) (EC 4.2.1.61), encoded by MXAN_6393 and MXAN_4725 and MXAN_6397. MetaNetX MNXR94880.

Genes: MXAN_3949, MXAN_3894, MXAN_6392, MXAN_4769, MXAN_6637, MXAN_6393, MXAN_4725, MXAN_6397, MXAN_3828, MXAN_6034